One subsystem of Path2Models BMID000000141543, a genome-scale metabolic model of Pelodictyon luteolum (strain DSM 273): 33 reactions and 44 genes.
The model assigns no subsystems; reactions are grouped by the KEGG pathway of their KEGG reaction, so a group may be only a fragment of its pathway. Arrows are two-way because the pipeline did not curate directions.

reaction | equation | compartment | EC | gene rule | PMID
2-(Nomega-L-arginino)succinate arginine-lyase (fumarate-forming) | L-argininium(1+) + fumarate(2-) <-> (N(omega)-L-arginino)succinate(1-) | intracellular | 4.3.2.1 | Plut_1043 or MetaCyc_GHDM_1050_MONOMER | -
L-Citrulline:L-aspartate ligase (AMP-forming) | H(+) + diphosphate(3-) + AMP + (N(omega)-L-arginino)succinate(1-) <-> L-citrulline zwitterion + ATP + L-aspartate(1-) | intracellular | 6.3.4.5 | Plut_1044 or MetaCyc_GHDM_1051_MONOMER | -
Carbamoyl-phosphate:L-ornithine carbamoyltransferase | H(+) + L-citrulline zwitterion + phosphate <-> L-ornithinium(1+) + carbamoyl phosphate(2-) | intracellular | 2.1.3.3 | Plut_1046 or MetaCyc_GHDM_1053_MONOMER | -
N2-Acetyl-L-ornithine:L-glutamate N-acetyltransferase | L-ornithinium(1+) + N-acetyl-L-glutamate(2-) <-> N(2)-acetyl-L-ornithine zwitterion + L-glutamate | intracellular | 2.3.1.35 | Plut_1048 or MetaCyc_GHDM_1055_MONOMER | -
N2-Acetyl-L-ornithine:2-oxoglutarate aminotransferase | 2-oxoglutarate + N(2)-acetyl-L-ornithine zwitterion <-> 2-acetamido-5-oxopentanoate + L-glutamate | intracellular | 2.6.1.11 | Plut_1583 or MetaCyc_GHDM_1588_MONOMER | -
N-acetyl-L-glutamate-5-semialdehyde:NADP+ 5-oxidoreductase (phosphrylating) | H(+) + N-acetyl-L-gamma-glutamyl phosphate(3-) + NADPH <-> 2-acetamido-5-oxopentanoate + NADP(+) + phosphate | intracellular | 1.2.1.38 | Plut_1049 or MetaCyc_GHDM_1056_MONOMER | -
L-Proline:NADP+ 5-oxidoreductase | 2 H(+) + (S)-1-pyrroline-5-carboxylate + NADPH <-> L-proline + NADP(+) | intracellular | 1.5.1.2 | Plut_0150 or MetaCyc_GHDM_161_MONOMER | -
trans-4-Hydroxy-L-proline:NADP+ 5-oxidoreductase | H(+) + H(+) + NADPH + 1-pyrroline-3-hydroxy-5-carboxylate <-> NADP(+) + trans-4-hydroxy-L-proline zwitterion | intracellular | 1.5.1.12, 1.5.1.2 | Plut_0150 | -
trans-4-Hydroxy-L-proline:NAD+ 5-oxidoreductase | H(+) + H(+) + NADH(2-) + 1-pyrroline-3-hydroxy-5-carboxylate <-> NAD(+) + trans-4-hydroxy-L-proline zwitterion | intracellular | 1.5.1.12, 1.5.1.2 | Plut_0150 | -
trans-4-Hydroxy-L-proline:(acceptor) oxidoreductase | H(+) + FADH2 + 1-pyrroline-3-hydroxy-5-carboxylate <-> trans-4-hydroxy-L-proline zwitterion + FAD | intracellular | 1.5.-.-, 1.5.1.12, 1.5.99.8 | Plut_0150 | -
L-Proline:NAD+ 5-oxidoreductase | H(+) + H(+) + NADH(2-) + (S)-1-pyrroline-5-carboxylate <-> L-proline + NAD(+) | intracellular | 1.5.1.2, 1.5.99.8 | Plut_0150 | -
L-glutamate:NAD+ oxidoreductase (deaminating) | H2O + NAD(+) + L-glutamate <-> H(+) + NADH(2-) + NH4(+) + 2-oxoglutarate | intracellular | 1.4.1.2, 1.4.1.3, 1.4.1.4 | Plut_0503 or Plut_1189 or Plut_1693 | -
L-erythro-4-hydroxyglutamate:2-oxoglutarate aminotransferase | 2-oxoglutarate + 4-hydroxy-L-glutamate(1-) <-> L-glutamate + D-4-hydroxy-2-oxoglutarate | intracellular | 2.6.1.1, 2.6.1.23 | Plut_1189 | -
D-4-Hydroxy-2-oxoglutarate glyoxylate-lyase | pyruvate + glyoxylate <-> D-4-hydroxy-2-oxoglutarate | intracellular | 4.1.1.3, 4.1.2.14, 4.1.3.16 | Plut_1266 or Plut_1434 | -
D-Aspartate:2-oxoglutarate aminotransferase | 4-hydroxy-L-glutamate(1-) + oxaloacetate <-> D-4-hydroxy-2-oxoglutarate + D-aspartate(1-) | intracellular | 2.6.1.21 | Plut_1189 | -
L-Glutamate:ammonia ligase (ADP-forming) | H(+) + L-glutamine zwitterion + ADP + phosphate <-> NH4(+) + ATP + L-glutamate | intracellular | 6.3.1.2 | Plut_1413 or MetaCyc_GHDM_1423_MONOMER | -
acetyl-CoA:L-glutamate N-acetyltransferase | H(+) + CoA + N-acetyl-L-glutamate(2-) <-> acetyl-CoA(4-) + L-glutamate | intracellular | 2.1.4.1, 2.3.1.1 | Plut_0166 or Plut_1048 or MetaCyc_GHDM_177_MONOMER or MetaCyc_GHDM_1055_MONOMER | -
ATP:L-glutamate 5-phosphotransferase | ATP + L-glutamate <-> L-gamma-glutamyl phosphate(2-) + ADP | intracellular | 2.7.2.11 | Plut_1477 or MetaCyc_GHDM_1487_MONOMER | -
L-glutamate-5-semialdehyde:NADP+ 5-oxidoreductase (phosphorylating) | H(+) + L-gamma-glutamyl phosphate(2-) + NADPH <-> L-glutamic 5-semialdehyde zwitterion + NADP(+) + phosphate | intracellular | 1.2.1.41 | Plut_1479 or MetaCyc_GHDM_1489_MONOMER | -
R03314 | H(+) + H2O + (S)-1-pyrroline-5-carboxylate <-> L-glutamic 5-semialdehyde zwitterion | intracellular | - | - | -
L-Glutamate:NADP+ oxidoreductase (deaminating) | H2O + NADP(+) + L-glutamate <-> H(+) + NH4(+) + 2-oxoglutarate + NADPH | intracellular | 1.4.1.13, 1.4.1.2, 1.4.1.3, 1.4.1.4 | Plut_0503 or Plut_1189 or Plut_1693 or MetaCyc_GHDM_37_MONOMER or MetaCyc_GHDM_1743_MONOMER or MetaCyc_GHDM_515_MONOMER | -
Agmatine iminohydrolase | H2O + agmatinium(2+) <-> N-carbamoylputrescinium(1+) + NH4(+) | intracellular | 3.5.3.12 | Plut_1512 | -
N-Carbamoylputrescine amidohydrolase | 2 H(+) + N-carbamoylputrescinium(1+) + H2O <-> putrescine + CO(2) + NH4(+) | intracellular | 3.5.1.53 | Plut_1514 | -
L-arginine carboxy-lyase (agmatine-forming) | H(+) + L-argininium(1+) <-> CO(2) + agmatinium(2+) | intracellular | 4.1.1.19 | Plut_0567 or MetaCyc_GHDM_581_MONOMER | -
Carbon-dioxide:ammonia ligase (ADP-forming,carbamate-phosphorylating) | 3 H(+) + carbamoyl phosphate(2-) + 2 ADP + phosphate <-> CO(2) + NH4(+) + H2O + 2 ATP | intracellular | 6.3.4.16 | MetaCyc_GHDM_1597_MONOMER | -
ATP:carbamate phosphotransferase | 2 H(+) + carbamoyl phosphate(2-) + ADP <-> CO(2) + NH4(+) + ATP | intracellular | 2.7.2.2 | - | -
L-Glutamine amidohydrolase | H2O + L-glutamine zwitterion <-> NH4(+) + L-glutamate | intracellular | 1.4.1.13, 1.4.7.1, 3.5.1.2, 3.5.1.38, 4.3.3.6, 6.3.5.4, 6.3.5.5 | Plut_1413 or MetaCyc_GHDM_37_MONOMER or MetaCyc_GHDM_1597_MONOMER or MetaCyc_GHDM_1743_MONOMER or MetaCyc_GHDM_1857_MONOMER or MetaCyc_GHDM_167_MONOMER or MetaCyc_GHDM_514_MONOMER or MetaCyc_GHDM_515_MONOMER | -
4-Guanidinobutanamide amidohydrolase | H2O + 4-guanidiniumylbutanamide(1+) <-> 4-guanidinobutanoic acid zwitterion + NH4(+) | intracellular | 3.5.1.4 | MetaCyc_GHDM_1755_MONOMER | -
N4-Acetylaminobutanal:NAD+ oxidoreductase | 2 H(+) + NADH(2-) + 4-acetamidobutanoate <-> 4-acetamidobutanal + H2O + NAD(+) | intracellular | 1.2.1.3 | MetaCyc_GHDM_310_MONOMER or MetaCyc_GHDM_363_MONOMER | -
N-succinyl-L-glutamate 5-semialdehyde:NAD+ oxidoreductase | 2 H(+) + NADH(2-) + N-(3-carboxylatopropanoyl)-L-glutamate(3-) <-> N-succinyl-L-glutamic 5-semialdehyde(2-) + H2O + NAD(+) | intracellular | 1.2.1.71 | MetaCyc_GHDM_310_MONOMER or MetaCyc_GHDM_363_MONOMER | -
L-proline:(acceptor) oxidoreductase | H(+) + AH2 + (S)-1-pyrroline-5-carboxylate <-> L-proline + an oxidized electron acceptor | intracellular | 1.5.99.8 | Plut_0150 | -
N2-Acetyl-L-ornithine amidohydrolase | H2O + N(2)-acetyl-L-ornithine zwitterion <-> L-ornithinium(1+) + acetate | intracellular | 3.5.1.14, 3.5.1.16 | Plut_1048 or MetaCyc_GHDM_1959_MONOMER | -
ATP:N-acetyl-L-glutamate 5-phosphotransferase | ATP + N-acetyl-L-glutamate(2-) <-> N-acetyl-L-gamma-glutamyl phosphate(3-) + ADP | intracellular | 2.7.2.8 | Plut_1047 or MetaCyc_GHDM_1054_MONOMER | -

Genes: Plut_1044, MetaCyc_GHDM_1051_MONOMER, Plut_1043, MetaCyc_GHDM_1050_MONOMER, Plut_1413, MetaCyc_GHDM_1423_MONOMER, Plut_1046, MetaCyc_GHDM_1053_MONOMER, Plut_0166, Plut_1048, MetaCyc_GHDM_177_MONOMER, MetaCyc_GHDM_1055_MONOMER, Plut_1047, MetaCyc_GHDM_1054_MONOMER, Plut_1049, MetaCyc_GHDM_1056_MONOMER, Plut_1583, MetaCyc_GHDM_1588_MONOMER, Plut_0150, MetaCyc_GHDM_161_MONOMER, Plut_1189, Plut_1266, Plut_1434, Plut_0567, MetaCyc_GHDM_581_MONOMER, Plut_1512, Plut_1514, Plut_1477, MetaCyc_GHDM_1487_MONOMER, Plut_1479, MetaCyc_GHDM_1489_MONOMER, MetaCyc_GHDM_37_MONOMER, MetaCyc_GHDM_1597_MONOMER, MetaCyc_GHDM_1743_MONOMER, MetaCyc_GHDM_1857_MONOMER, MetaCyc_GHDM_167_MONOMER, MetaCyc_GHDM_514_MONOMER, MetaCyc_GHDM_515_MONOMER, MetaCyc_GHDM_1959_MONOMER, Plut_0503, Plut_1693, MetaCyc_GHDM_1755_MONOMER, MetaCyc_GHDM_310_MONOMER, MetaCyc_GHDM_363_MONOMER

Subsystem: Arginine and proline metabolism